A KEGG organism pathway
Organism: Aquiluna sp. Uisw_065 (Prokaryotes > Bacteria > Actinomycetota > Aquiluna)
Projected from a reference pathway through KEGG orthologs, so not all of it need apply to this organism.
Only part of this genome's gene assignments is listed here.

[Reactions]
- GTP => 2,5-Diamino-6-(5-phospho-D-ribosylamino)pyrimidin-4(3H)-one. GTP + 4 H2O <=> Formate + 2,5-Diamino-6-(5-phospho-D-ribosylamino)pyrimidin-4(3H)-one + 2 Orthophosphate (R00425, EC 3.5.4.25). Catalysed by 3,4-dihydroxy 2-butanone 4-phosphate synthase / GTP cyclohydrolase II: ribA (ABXT50_01220).
- D-Ribulose 5-phosphate => L-3,4-Dihydroxybutan-2-one 4-phosphate. D-Ribulose 5-phosphate <=> L-3,4-Dihydroxybutan-2-one 4-phosphate + Formate (R07281, EC 4.1.99.12). Catalysed by 3,4-dihydroxy 2-butanone 4-phosphate synthase / GTP cyclohydrolase II: ribA.

The pathway described above: Riboflavin metabolism - Aquiluna sp. Uisw_065
KEGG pathway aqw00740
Class: Metabolism > Metabolism of cofactors and vitamins
